One subsystem of metaCycRxns (SysBioChalmers/RAVEN), a genome-scale metabolic model of an organism or community that the file does not name: 6 reactions.

1. (S)-Reticuline:oxygen oxidoreductase (methylene-bridge-forming), EC 1.21.3.3
   O2 + (+)-Reticuline → H2O2 + H+ + (S)-Scoulerine

2. S-Adenosyl-L-methionine:(S)-scoclaurine 9-O-methyltransferase, EC 2.1.1.117
   S-Adenosyl-L-methionine + (S)-Scoulerine → S-Adenosyl-homocysteine + H+ + Isocorypalmine

3. (S)-Tetrahydrocolumbamine:oxigen oxidoreductase, EC 1.3.3.8
   2 O2 + H+ + Isocorypalmine → Columbamine + 2 H2O2

4. S-Adenosyl-L-methionine:columbamine O-methyltransferase, EC 2.1.1.118
   Columbamine + S-Adenosyl-L-methionine → S-Adenosyl-homocysteine + Palmatine + H+

5. S-Adenosyl-L-methionine:5,8,13,13a-tetrahydrocolumbamine, EC 2.1.1.89
   S-Adenosyl-L-methionine + Isocorypalmine → S-Adenosyl-homocysteine + H+ + Tetrahydropalmatine

6. tetrahydropalmatine:oxygen oxidoreductase, EC 1.3.3.8
   2 O2 + H+ + Tetrahydropalmatine → 2 H2O2 + Palmatine

Subsystem: palmatine biosynthesis